One subsystem of Model Exported from COBRA Toolbox (emilpaulitz/PCM), a genome-scale metabolic model of an organism or community that the file does not name: 3 reactions and 2 genes.

reaction | equation | compartment | EC | gene rule | PMID
Alternative NAD(P)H-ubiquinone oxidoreductase C1 | Nicotinamide adenine dinucleotide - reduced + H+, proton + Plastoquinone-9 => Nicotinamide adenine dinucleotide + Plastoquinol-9 | chloroplast | 1.6.5.9 | ATAre_1_5G17410 | -
Alternative NAD(P)H-ubiquinone oxidoreductase C1 | O2, oxygen + 2 Plastoquinol-9 => 2 H2O, water + 2 Plastoquinone-9 | chloroplast | 1.10.3.11 | ATAre_1_4G29100 | -
Alternative NAD(P)H-ubiquinone oxidoreductase C1 | Nicotinamide adenine dinucleotide phosphate - reduced + H+, proton + Plastoquinone-9 => Nicotinamide adenine dinucleotide phosphate + Plastoquinol-9 | chloroplast | 1.6.5.9 | ATAre_1_5G17410 | -

Genes: ATAre_1_5G17410, ATAre_1_4G29100

Subsystem: Redox cofactors